Skeletal Muscle ['T3(81360)'] (ACabbia/tissueModels-distance): Reactions with no subsystem (part 1 of 2)
Organism: an organism or community that the file does not name
242 reactions and 180 genes.

1. N-Acetylneuraminate lyase (reversible)
   N-acetylneuraminate <-> aldehydo-N-acetyl-D-mannosamine + pyruvate  (cytoplasm)

2. L-Serine:pyruvate aminotransferase Glycine, serine and threonine metabolism EC:2.6.1.51
   pyruvate + L-serine -> L-alanine + 3-hydroxypyruvate  (cytoplasm)
   Genes: HGNC:341

3. adenylosuccinate lyase
   N(6)-(1,2-dicarboxylatoethyl)-AMP(4-) -> AMP(2-) + fumarate(2-)  (cytoplasm)
   Genes: HGNC:291

4. Propinol adenylate:CoA ligase (AMP-forming) Propanoate metabolism EC:6.2.1.17 EC:6.2.1.1
   Propinol adenylate + coenzyme A(4-) <-> AMP(2-) + 2 proton + propionyl-CoA(4-)  (cytoplasm)
   Genes: HGNC:15814 or HGNC:16091 or HGNC:24723

5. EC:6.2.1.3
   ATP(4-) + coenzyme A(4-) + palmitoleate <-> palmitoleoyl-CoA(4-) + AMP(2-) + diphosphate(3-)  (cytoplasm)

6. Palmitoyl-CoA:L-carnitine O-palmitoyltransferase Fatty acid metabolism EC:2.3.1.21
   palmitoleoyl-CoA(4-) + (R)-carnitine <-> coenzyme A(4-) + O-palmitoleoylcarnitine  (cytoplasm)

7. R group phosphotase 3
   fatty acid anion + ATP(4-) + coenzyme A(4-) + 4 proton -> fatty acyl-CoA + AMP(2-) + diphosphate(3-)  (cytoplasm)

8. RE3160
   ATP(4-) + coenzyme A(4-) + (6Z,9Z,12Z,15Z,18Z)-tetracosapentaenoate <-> AMP(2-) + diphosphate(3-) + (6Z,9Z,12Z,15Z,18Z)-tetracosapentaenoyl-CoA(4-)  (cytoplasm)

9. nicotinamide-nucleotide adenylyltransferase
   ATP(4-) + proton + NMN(-) <-> NAD(1-) + diphosphate(3-)  (cytoplasm)
   Genes: HGNC:16789 or HGNC:20989

10. alcohol dehydrogenase (L-1,2-propanediol)
   (S)-propane-1,2-diol + NAD(1-) -> proton + (S)-lactaldehyde + NADH(2-)  (cytoplasm)
   Genes: HGNC:16354 or (HGNC:249 and HGNC:250) or (HGNC:249 and HGNC:251) or HGNC:249 or (HGNC:250 and HGNC:251) or HGNC:250 or HGNC:251 or HGNC:252 or HGNC:253 or HGNC:255 or HGNC:256 or HGNC:28697

11. Propane-1,2-diol:NAD+ 1-oxidoreductase
   proton + (R)-lactaldehyde + NADH(2-) -> (R)-propane-1,2-diol + NAD(1-)  (cytoplasm)
   Genes: HGNC:381

12. alcohol dehydrogenase, forward rxn (ethanol -> acetaldehyde)
   ethanol + NAD(1-) -> acetaldehyde + proton + NADH(2-)  (cytoplasm)
   Genes: HGNC:16354 or (HGNC:249 and HGNC:250) or (HGNC:249 and HGNC:251) or HGNC:249 or (HGNC:250 and HGNC:251) or HGNC:250 or HGNC:251 or HGNC:252 or HGNC:253 or HGNC:255 or HGNC:256 or HGNC:28697

13. Thioredoxin (ubiquinone 10) reductase (NADH)
   proton + NADH(2-) + coenzyme Q10 -> NAD(1-) + ubiquinol-10  (cytoplasm)
   Genes: HGNC:12437

14. glutathione:NAD+ oxidoreductase Glutamate metabolism EC:1.8.1.7
   2 glutathionate(1-) + NAD(1-) <-> glutathione disulfide(2-) + proton + NADH(2-)  (cytoplasm)
   Genes: HGNC:4623

15. glutathione oxidoreductase
   glutathione disulfide(2-) + proton + NADPH(4-) -> 2 glutathionate(1-) + NADP(3-)  (cytoplasm)
   Genes: HGNC:4623

16. gamma-glutamyltranspeptidase Glutathione metabolism EC:3.4.11.4
   glutathionate(1-) + water <-> L-cysteinylglycine + L-glutamate(1-)  (cytoplasm)
   Genes: HGNC:4250 or HGNC:4251 or HGNC:4260 or HGNC:26891 or HGNC:4259 or HGNC:16437 or HGNC:18596 or HGNC:33426

17. 3-Methoxy-4-hydroxyphenylglycolaldehyde:NADP+ oxidoreductase
   3-Methoxy-4-hydroxyphenylglycolaldehyde + water + NADP(3-) -> vanillylmandelate + 2 proton + NADPH(4-)  (cytoplasm)
   Genes: HGNC:405 or HGNC:409 or HGNC:410 or HGNC:411

18. Thioredoxin (ubiquinone 10) reductase (NADPH)
   proton + NADPH(4-) + coenzyme Q10 -> NADP(3-) + ubiquinol-10  (cytoplasm)
   Genes: HGNC:12437

19. alcohol dehydrogenase (ethanol, NADP), forward reaction
   ethanol + NADP(3-) -> acetaldehyde + proton + NADPH(4-)  (cytoplasm)
   Genes: HGNC:380

20. cytidine monophospho-N-acetylneuraminic acid hydroxylase  EC:1.14.18.2
   CMP-N-acetyl-beta-neuraminate(2-) + proton + NADPH(4-) + dioxygen <-> CMP-N-glycoloyl-beta-neuraminate(2-) + water + NADP(3-)  (cytoplasm)

21. CMP-N-acetylneuraminate,ferrocytochrome-b5:oxygen oxidoreductase (N-acetyl-hydroxylating) Aminosugars metabolism EC:1.14.18.2
   CMP-N-acetyl-beta-neuraminate(2-) + proton + NADH(2-) + dioxygen <-> CMP-N-glycoloyl-beta-neuraminate(2-) + water + NAD(1-)  (cytoplasm)

22. CTP:N-acylneuraminate cytidylyltransferase Aminosugars metabolism EC:2.7.7.43
   N-glycoloylneuraminate + CTP(4-) <-> CMP-N-glycoloyl-beta-neuraminate(2-) + diphosphate(3-)  (cytoplasm)
   Genes: HGNC:18290

23. N-acetylneuraminate,ferrocytochrome-b5:oxygen oxidoreductase (N-acetyl-hydroxylating) Aminosugars metabolism EC:1.14.18.2
   3 N-acetylneuraminate + water + NAD(1-) + dioxygen <-> 3 N-glycoloylneuraminate + proton + NADH(2-)  (cytoplasm)

24. (S)-Methylmalonate semialdehyde:NAD+ oxidoreductase Valine, leucine and isoleucine degradation EC:1.2.1.3
   2-methyl-3-oxopropanoate + water + NAD(1-) <-> methylmalonic acid + 2 proton + NADH(2-)  (cytoplasm)
   Genes: HGNC:403 or HGNC:404 or HGNC:407 or HGNC:412 or HGNC:877

25. 5-Hydroxyindoleacetaldehyde:NAD+ oxidoreductase Tryptophan metabolism EC:1.2.1.3
   (5-hydroxyindol-3-yl)acetaldehyde + water + NAD(1-) <-> (5-hydroxyindol-3-yl)acetic acid + 2 proton + NADH(2-)  (cytoplasm)
   Genes: HGNC:403 or HGNC:407 or HGNC:412 or HGNC:877

26. S-(hydroxymethyl)glutathione dehydrogenase Methane metabolism EC:1.1.1.284
   S-(hydroxymethyl)glutathione(1-) + NAD(1-) <-> S-formylglutathionate(1-) + proton + NADH(2-)  (cytoplasm)
   Genes: HGNC:253

27. RE3347
   FAD + proton + NADH(2-) <-> FADH2(2-) + NAD(1-)  (cytoplasm)

28. Isocitrate:NADP+ oxidoreductase (decarboxylating) Citrate cycle (TCA cycle) EC:1.1.1.42
   isocitrate(3-) + NADP(3-) <-> oxalatosuccinate(3-) + proton + NADPH(4-)  (cytoplasm)
   Genes: HGNC:5382

29. Oxalosuccinate:NADP+ oxidoreductase (decarboxylating) Citrate cycle (TCA cycle) EC:1.1.1.42
   oxalatosuccinate(3-) + proton -> 2-oxoglutarate(2-) + carbon dioxide  (cytoplasm)
   Genes: HGNC:5382

30. Aldehyde:NADP+ oxidoreductase Phenylalanine metabolism EC:1.2.1.5
   water + NADP(3-) + phenylacetaldehyde <-> 2 proton + NADPH(4-) + phenylacetate  (cytoplasm)
   Genes: HGNC:405 or HGNC:409 or HGNC:410 or HGNC:411

31. RE0383
   L-gulonate + NADP(3-) <-> D-glucuronate + proton + NADPH(4-)  (cytoplasm)
   Genes: HGNC:380

32. RE0583
   proton + NADPH(4-) + trans-2-octadecenoyl-CoA -> NADP(3-) + stearoyl-CoA(4-)  (cytoplasm)

33. steroyl-CoA,hydrogen-donor:oxygen oxidoreductase Polyunsaturated fatty acid biosynthesis EC:1.14.19.1
   2 Ferrocytochrome b5 + dioxygen + stearoyl-CoA(4-) <-> 2 ferricytochrome b5 + 2 water + oleoyl-CoA(4-)  (cytoplasm)
   Genes: HGNC:10571 or HGNC:21088

34. steroyl-CoA,hydrogen-donor:oxygen oxidoreductase Polyunsaturated fatty acid biosynthesis EC:1.14.19.1
   2 Ferrocytochrome b5 + dioxygen + palmitoyl-CoA(4-) <-> palmitoleoyl-CoA(4-) + 2 ferricytochrome b5 + 2 water  (cytoplasm)
   Genes: HGNC:10571 or HGNC:21088

35. RE3245
   water + oleoyl-CoA(4-) <-> coenzyme A(4-) + proton + oleate  (cytoplasm)

36. fatty-acid--CoA ligase (octanoate, n-C8:0)
   ATP(4-) + coenzyme A(4-) + octanoate -> AMP(2-) + octanoyl-CoA(4-) + diphosphate(3-)  (cytoplasm)
   Genes: HGNC:3570

37. Acetyl adenylate:CoA ligase (AMP-forming) Pyruvate metabolism EC:6.2.1.1
   5'-acetylphosphoadenosine + coenzyme A(4-) -> acetyl-CoA(4-) + AMP(2-) + proton  (cytoplasm)
   Genes: HGNC:15814

38. acetyl-CoA hydrolase
   acetyl-CoA(4-) + water -> acetate + coenzyme A(4-) + proton  (cytoplasm)
   Genes: HGNC:24436

39. Acetate:CoA ligase (AMP-forming) Pyruvate metabolism EC:6.2.1.1
   acetate + ATP(4-) + proton -> 5'-acetylphosphoadenosine + diphosphate(3-)  (cytoplasm)
   Genes: HGNC:15814 or HGNC:16091

40. fatty-acid--CoA ligase (decanoate, n-C10:0)
   ATP(4-) + coenzyme A(4-) + decanoate -> AMP(2-) + decanoyl-CoA(4-) + diphosphate(3-)  (cytoplasm)

41. fatty-acid--CoA ligase (dodecanoate, n-C12:0)
   ATP(4-) + coenzyme A(4-) + dodecanoate -> AMP(2-) + lauroyl-CoA(4-) + diphosphate(3-)  (cytoplasm)

42. Hydroxymethylglutaryl CoA synthase (ir)
   acetoacetyl-CoA(4-) + acetyl-CoA(4-) + water -> coenzyme A(4-) + proton + (3S)-3-hydroxy-3-methylglutaryl-CoA  (cytoplasm)
   Genes: HGNC:5007

43. Hydroxymethylglutaryl CoA reductase (ir) in cytosol
   2 proton + (3S)-3-hydroxy-3-methylglutaryl-CoA + 2 NADPH(4-) -> coenzyme A(4-) + (R)-mevalonate + 2 NADP(3-)  (cytoplasm)
   Genes: HGNC:5006

44. cytidylate kinase (dCMP)
   CTP(4-) + dCMP(2-) <-> CDP(3-) + dCDP(3-)  (cytoplasm)
   Genes: HGNC:18170

45. cytidylate kinase (CMP,CTP)
   CMP(2-) + CTP(4-) <-> 2 CDP(3-)  (cytoplasm)
   Genes: HGNC:18170

46. carboxylic acid dissociation
   carbon dioxide + water <-> proton + hydrogencarbonate  (mitochondrion)
   Genes: HGNC:1377 or HGNC:1378

47. Acetyl-Coa carboxylase, beta isoform
   acetyl-CoA(4-) + ATP(4-) + hydrogencarbonate -> ADP(3-) + proton + malonyl-CoA(5-) + hydrogenphosphate  (mitochondrion)
   Genes: HGNC:85

48. inorganic diphosphatase, endoplasmic reticulum, EC 3.6.1.1
   water + diphosphate(3-) -> proton + 2 hydrogenphosphate  (endoplasmic reticulum)
   Genes: HGNC:24861 or HGNC:28906 or HGNC:4056

49. UDP-N-acetyl-D-glucosamine 2-epimerase (Hydrolysis)
   water + UDP-N-acetyl-alpha-D-glucosamine(2-) -> aldehydo-N-acetyl-D-mannosamine + proton + UDP(3-)  (cytoplasm)
   Genes: HGNC:23657

50. Fe(II):oxygen oxidoreductase Porphyrin and chlorophyll metabolism EC:1.16.3.1
   4 iron(2+) + 4 proton + dioxygen -> 4 iron(3+) + 2 water  (extracellular space)
   Genes: HGNC:17345 or (HGNC:2295 and HGNC:3976 and HGNC:3999) or HGNC:2295

51. citrate hydro-lyase Citrate cycle (TCA cycle) / Glyoxylate and dicarboxylate metabolism EC:4.2.1.4
   citrate(3-) <-> cis-aconitate(3-) + water  (mitochondrion)
   Genes: HGNC:117 or HGNC:118

52. isocitrate hydro-lyase Citrate cycle (TCA cycle) / Glyoxylate and dicarboxylate metabolism EC:4.2.1.3
   isocitrate(3-) <-> cis-aconitate(3-) + water  (mitochondrion)
   Genes: HGNC:117 or HGNC:118

53. Propanoate:CoA ligase (AMP-forming) Propanoate metabolism EC:6.2.1.1 EC:6.2.1.17
   ATP(4-) + 2 proton + propionate -> Propinol adenylate + diphosphate(3-)  (cytoplasm)
   Genes: HGNC:15814 or HGNC:16091 or HGNC:24723

54. Propanoate:CoA ligase (AMP-forming) Propanoate metabolism EC:6.2.1.1 EC:6.2.1.17
   ATP(4-) + 2 proton + propionate -> Propinol adenylate + diphosphate(3-)  (mitochondrion)
   Genes: HGNC:15814 or HGNC:16091 or HGNC:24723

55. Propinol adenylate:CoA ligase (AMP-forming) Propanoate metabolism EC:6.2.1.17
   Propinol adenylate + coenzyme A(4-) <-> AMP(2-) + 2 proton + propionyl-CoA(4-)  (mitochondrion)
   Genes: HGNC:15814 or HGNC:16091 or HGNC:24723

56. RE1514
   ATP(4-) + coenzyme A(4-) + linoleate <-> AMP(2-) + linoleoyl-CoA + diphosphate(3-)  (mitochondrion)
   Genes: HGNC:16496 or HGNC:16526 or HGNC:3569 or HGNC:3570 or HGNC:3571

57. Lactose 6-phosphate galactohydrolase Galactose metabolism EC:3.2.1.23
   Lactose-6P + water <-> lactose + hydrogenphosphate  (extracellular space)
   Genes: HGNC:4298

58. L-Phenylalanine,tetrahydrobiopterin:oxygen oxidoreductase (4-hydroxylating) Phenylalanine, tyrosine and tryptophan biosynthesis EC:1.14.16.1
   dioxygen + L-phenylalanine + 5,6,7,8-tetrahydrobiopterin <-> 6,7-dihydrobiopterin + water + L-tyrosine  (cytoplasm)
   Genes: HGNC:8582

59. ATP:Sedoheptulose 7-phosphate 1-phosphotransferase EC:2.7.1.11
   ATP(4-) + sedoheptulose 7-phosphate(2-) <-> sedoheptulose 1,7-bisphosphate(4-) + ADP(3-) + proton  (cytoplasm)
   Genes: HGNC:8876 or HGNC:8877 or HGNC:8878

60. Sedoheptulose 1,7-bisphosphate D-glyceraldehyde-3-phosphate-lyase Carbon fixation EC:4.1.2.13
   sedoheptulose 1,7-bisphosphate(4-) <-> glycerone phosphate(2-) + D-erythrose 4-phosphate(2-)  (cytoplasm)
   Genes: HGNC:414 or HGNC:417 or HGNC:418

61. 2-(Formamido)-N1-(5-phosphoribosyl)acetamidine cyclo-ligase (ADP-forming) Purine metabolism EC:6.3.3.1
   ATP(4-) + 2-formamido-N(1)-(5-O-phosphonato-D-ribosyl)acetamidine <-> ADP(3-) + 5-amino-1-(5-phosphonato-D-ribosyl)imidazol-3-ium + 2 proton + hydrogenphosphate  (cytoplasm)
   Genes: HGNC:4163

62. phosphoribosylaminoimidazole carboxylase / phosphoribosylaminoimidazolesuccinocarboxamide synthase
   5-amino-1-(5-phosphonato-D-ribosyl)imidazol-3-ium + L-aspartate(1-) + ATP(4-) + carbon dioxide <-> SAICAR(4-) + ADP(3-) + 2 proton + hydrogenphosphate  (cytoplasm)
   Genes: HGNC:8587

63. adenylosuccinate lyase
   SAICAR(4-) -> 5-amino-1-(5-phospho-D-ribosyl)imidazole-4-carboxamide(2-) + fumarate(2-)  (cytoplasm)
   Genes: HGNC:291

64. Isocitrate:NADP+ oxidoreductase (decarboxylating) Citrate cycle (TCA cycle) EC:1.1.1.42
   isocitrate(3-) + NADP(3-) -> oxalatosuccinate(3-) + proton + NADPH(4-)  (peroxisome)
   Genes: HGNC:5382

65. Oxalosuccinate:NADP+ oxidoreductase (decarboxylating) Citrate cycle (TCA cycle) EC:1.1.1.42
   oxalatosuccinate(3-) + proton -> 2-oxoglutarate(2-) + carbon dioxide  (peroxisome)
   Genes: HGNC:5382

66. 2-Oxoadipate:lipoamde 2-oxidoreductase(decarboxylating and acceptor-succinylating) Lysine degradation EC:1.2.4.2
   2-oxoadipate(2-) + proton + lipoamide -> S(8)-glutaryldihydrolipoamide + carbon dioxide  (mitochondrion)
   Genes: HGNC:8124

67. Glutaryl-CoA:dihydrolipoamide S-succinyltransferase Lysine degradation EC:2.3.1.61
   S(8)-glutaryldihydrolipoamide + coenzyme A(4-) -> dihydrolipoamide + glutaryl-CoA(5-)  (mitochondrion)
   Genes: HGNC:2911

68. succinyl-CoA:enzyme N6-(dihydrolipoyl)lysine S-succinyltransferase Citrate cycle (TCA cycle) EC:2.3.1.61
   dihydrolipoamide + succinyl-CoA(5-) <-> S(8)-succinyldihydrolipoamide + coenzyme A(4-)  (mitochondrion)
   Genes: HGNC:2911

69. 2-oxoglutarate dehydrogenase E1 component Citrate cycle (TCA cycle) EC:1.2.4.2
   3-carboxy-1-hydroxypropylthiamine diphosphate + lipoamide <-> S(8)-succinyldihydrolipoamide + thiamine(1+) diphosphate(1-)  (mitochondrion)
   Genes: HGNC:8124

70. 2-oxoglutarate dehydrogenase E1 component Citrate cycle (TCA cycle) EC:1.2.4.2
   2-oxoglutarate(2-) + proton + thiamine(1+) diphosphate(1-) -> 3-carboxy-1-hydroxypropylthiamine diphosphate + carbon dioxide  (mitochondrion)
   Genes: HGNC:8124

71. DMNONCRNCPT2
   coenzyme A(4-) + O-(4,8-dimethylnonanoyl)carnitine <-> (R)-carnitine + 4,8 dimethylnonanoyl-CoA  (mitochondrion)

72. fatty acid beta oxidation(C9br-->C7br)m
   coenzyme A(4-) + 4,8 dimethylnonanoyl-CoA + FAD + water + NAD(1-) -> acetyl-CoA(4-) + 2,6-dimethylheptanoyl-CoA(4-) + FADH2(2-) + proton + NADH(2-)  (mitochondrion)

73. acetyl-CoA C-acetyltransferase, mitochondrial
   2 acetyl-CoA(4-) -> acetoacetyl-CoA(4-) + coenzyme A(4-)  (mitochondrion)
   Genes: (HGNC:4801 and HGNC:4803) or HGNC:93

74. Hydroxymethylglutaryl CoA synthase (ir)
   acetoacetyl-CoA(4-) + acetyl-CoA(4-) + water -> coenzyme A(4-) + proton + (3S)-3-hydroxy-3-methylglutaryl-CoA  (mitochondrion)
   Genes: HGNC:5008

75. Succinyl-CoA:glycine C-succinyl-transferase(decarboxylating) EC:2.3.1.37
   glycine + proton + succinyl-CoA(5-) <-> 2-amino-3-oxoadipic acid + coenzyme A(4-)  (mitochondrion)
   Genes: HGNC:396 or HGNC:397

76. Succinyl-CoA:glycine C-succinyl-transferase(decarboxylating) EC:2.3.1.37
   2-amino-3-oxoadipic acid <-> 5-aminolevulinic acid + carbon dioxide  (mitochondrion)
   Genes: HGNC:396 or HGNC:397

77. acetyl-CoA:enzyme N6-(dihydrolipoyl)lysine S-acetyltransferase Glycolysis / Gluconeogenesis / Alanine and aspartate metabolism / Pyruvate metabolism EC:2.3.1.12, EC 2.3.1.168
   S(6)-acetyldihydrolipoamide + coenzyme A(4-) -> acetyl-CoA(4-) + dihydrolipoamide  (mitochondrion)
   Genes: HGNC:2896

78. Acetyl-CoA hydrolase Pyruvate metabolism EC:3.1.2.1
   acetyl-CoA(4-) + water -> acetate + coenzyme A(4-) + proton  (mitochondrion)

79. Octanoyl-CoA:acetyl-CoA C-acyltransferase Fatty acid elongation in mitochondria / Fatty acid metabolism EC:2.3.1.16
   acetyl-CoA(4-) + octanoyl-CoA(4-) <-> 3-oxodecanoyl-CoA + coenzyme A(4-)  (mitochondrion)
   Genes: HGNC:83 or (HGNC:4801 and HGNC:4803)

80. (S)-Hydroxydecanoyl-CoA:NAD+ oxidoreductase Fatty acid elongation in mitochondria / Fatty acid metabolism EC:1.1.1.35 EC:1.1.1.211
   (S)-3-hydroxydecanoyl-CoA(4-) + NAD(1-) <-> 3-oxodecanoyl-CoA + proton + NADH(2-)  (mitochondrion)
   Genes: HGNC:4799 or (HGNC:4801 and HGNC:4803)

81. glutamate dehydrogenase (NAD) (mitochondrial)
   L-glutamate(1-) + water + NAD(1-) <-> 2-oxoglutarate(2-) + proton + NADH(2-) + ammonium  (mitochondrion)
   Genes: HGNC:4335 or HGNC:4336

82. Isocitrate dehydrogenase (NADP+)
   isocitrate(3-) + NADP(3-) <-> 2-oxoglutarate(2-) + carbon dioxide + NADPH(4-)  (mitochondrion)
   Genes: HGNC:5383

83. tyrosine transaminase, mitochondrial
   2-oxoglutarate(2-) + L-tyrosine <-> 3-(4-hydroxyphenyl)pyruvate + L-glutamate(1-)  (mitochondrion)
   Genes: HGNC:11573 or HGNC:4433

84. valine transaminase, mitochondiral
   2-oxoglutarate(2-) + L-valine <-> 3-methyl-2-oxobutanoate + L-glutamate(1-)  (mitochondrion)
   Genes: HGNC:977

85. L-Alanine:2-oxoglutarate aminotransferase Glutamate metabolism / Alanine and aspartate metabolism EC:2.6.1.2
   2-oxoglutarate(2-) + L-alanine <-> L-glutamate(1-) + pyruvate  (mitochondrion)
   Genes: HGNC:18062 or HGNC:4552

86. RE1233
   L-kynurenine + 2-oxoglutarate(2-) <-> L-glutamate(1-) + water + kynurenate  (mitochondrion)
   Genes: HGNC:17929 or HGNC:33238

87. pyruvate:[dihydrolipoyllysine-residue acetyltransferase]-lipoyllysine 2-oxidoreductase (decarboxylating, acceptor-acetylating) EC:1.2.4.1
   proton + lipoamide + pyruvate -> S(6)-acetyldihydrolipoamide + carbon dioxide  (mitochondrion)
   Genes: (HGNC:8806 and HGNC:8808) or HGNC:8807

88. 2-oxoglutarate:[dihydrolipoyllysine-residue succinyltransferase]-lipoyllysine 2-oxidoreductase (decarboxylating, acceptor-succinylating) EC:1.2.4.2
   2-oxoglutarate(2-) + proton + lipoamide -> S(8)-succinyldihydrolipoamide + carbon dioxide  (mitochondrion)
   Genes: HGNC:8124

89. 5,6,7,8-Tetrahydrofolate:NADP+ oxidoreductase One carbon pool by folate / Folate biosynthesis EC:1.5.1.3
   dihydrofolate(2-) + proton + NADPH(4-) -> NADP(3-) + (6S)-5,6,7,8-tetrahydrofolate(2-)  (mitochondrion)

90. Glycerol:NADP+ oxidoreductase Glycerolipid metabolism EC:1.1.1.72 EC:1.1.1.2, EC 1.1.1.21, 1.1.1.372
   glycerol + NADP(3-) -> D-glyceraldehyde + proton + NADPH(4-)  (mitochondrion)
   Genes: HGNC:380 or HGNC:381

91. D-Glyceraldehyde:NAD+ oxidoreductase Glycerolipid metabolism EC:1.2.1.3
   D-glyceraldehyde + water + NAD(1-) -> D-glycerate + 2 proton + NADH(2-)  (mitochondrion)
   Genes: HGNC:403 or HGNC:404 or HGNC:407 or HGNC:412 or HGNC:877

92. ATP:(R)-glycerate 3-phosphotransferase Glycine, serine and threonine metabolism EC:2.7.1.31
   ATP(4-) + D-glycerate -> 3-phosphonato-D-glycerate(3-) + ADP(3-) + proton  (mitochondrion)
   Genes: HGNC:24247

93. glutathione:NAD+ oxidoreductase Glutamate metabolism EC:1.8.1.7
   2 glutathionate(1-) + NAD(1-) <-> glutathione disulfide(2-) + proton + NADH(2-)  (mitochondrion)
   Genes: HGNC:4623

94. Succinate-semialdehyde:NAD+ oxidoreductase Glutamate metabolism / Tyrosine metabolism / Butanoate metabolism EC:1.2.1.24 EC:1.2.1.16
   water + NAD(1-) + 4-oxobutanoate <-> 2 proton + NADH(2-) + succinate(2-)  (mitochondrion)
   Genes: HGNC:408

95. glycine synthase Nitrogen metabolism EC:2.1.2.10
   carbon dioxide + (6R)-5,10-methylenetetrahydrofolate(2-) + NADH(2-) + ammonium -> glycine + NAD(1-) + (6S)-5,6,7,8-tetrahydrofolate(2-)  (mitochondrion)
   Genes: HGNC:4313 and HGNC:473 and HGNC:2898 and HGNC:4208

96. EC:1.1.1.42
   isocitrate(3-) + NAD(1-) <-> oxalatosuccinate(3-) + proton + NADH(2-)  (mitochondrion)
   Genes: HGNC:5384 and HGNC:5385 and HGNC:5386

97. Oxalosuccinate:NADP+ oxidoreductase (decarboxylating) Citrate cycle (TCA cycle) EC:1.1.1.42
   oxalatosuccinate(3-) + proton -> 2-oxoglutarate(2-) + carbon dioxide  (mitochondrion)
   Genes: HGNC:5383 or (HGNC:5384 and HGNC:5385 and HGNC:5386)

98. 4-aminobutanal:NAD+ 1-oxidoreductase; 4-aminobutyraldehyde:NAD+ oxidoreductase Urea cycle and metabolism of amino groups / beta-Alanine metabolism EC:1.2.1.3 EC:1.2.1.19
   4-ammoniobutanal + water + NAD(1-) <-> gamma-aminobutyric acid + 2 proton + NADH(2-)  (mitochondrion)
   Genes: HGNC:403 or HGNC:404 or HGNC:407 or HGNC:412 or HGNC:877

99. 4-Aminobutyraldehyde:NAD+ oxidoreductase Urea cycle and metabolism of amino groups EC:1.2.1.3
   4-ammoniobutanal + water + NADP(3-) <-> gamma-aminobutyric acid + 2 proton + NADPH(4-)  (mitochondrion)
   Genes: HGNC:403 or HGNC:404 or HGNC:407 or HGNC:412 or HGNC:877

100. trans-Hexadec-2-enoyl-CoA reductase Fatty acid elongation in mitochondria EC:1.3.1.38
   proton + (E)-hexadec-2-enoyl-CoA(4-) + NADPH(4-) -> NADP(3-) + palmitoyl-CoA(4-)  (mitochondrion)
   Genes: HGNC:19691

101. Isocitrate:NADP+ oxidoreductase (decarboxylating) Citrate cycle (TCA cycle) EC:1.1.1.42
   isocitrate(3-) + NADP(3-) -> oxalatosuccinate(3-) + proton + NADPH(4-)  (mitochondrion)
   Genes: HGNC:5383

102. trans-Dodec-2-enoyl-CoA reductase Fatty acid elongation in mitochondria EC:1.3.1.38
   trans-dodec-2-enoyl-CoA(4-) + proton + NADPH(4-) -> lauroyl-CoA(4-) + NADP(3-)  (mitochondrion)
   Genes: HGNC:19691

103. Aldehyde:NADP+ oxidoreductase Phenylalanine metabolism EC:1.2.1.5, EC 1.2.1.19
   water + NADP(3-) + phenylacetaldehyde -> 2 proton + NADPH(4-) + phenylacetate  (mitochondrion)
   Genes: HGNC:405 or HGNC:409 or HGNC:410 or HGNC:411

104. trans-Dec-2-enoyl-CoA reductase Fatty acid elongation in mitochondria EC:1.3.1.38
   trans-dec-2-enoyl-CoA(4-) + proton + NADPH(4-) -> decanoyl-CoA(4-) + NADP(3-)  (mitochondrion)
   Genes: HGNC:19691

105. Decanoyl-CoA:acetyl-CoA C-acyltransferase Fatty acid elongation in mitochondria / Fatty acid metabolism EC:2.3.1.16
   acetyl-CoA(4-) + decanoyl-CoA(4-) <-> 3-oxolauroyl-CoA + coenzyme A(4-)  (mitochondrion)
   Genes: HGNC:83 or (HGNC:4801 and HGNC:4803)

106. (S)-3-Hydroxydodecanoyl-CoA:NAD+ oxidoreductase Fatty acid elongation in mitochondria / Fatty acid metabolism EC:1.1.1.35 EC:1.1.1.211
   (S)-3-hydroxylauroyl-CoA(4-) + NAD(1-) <-> 3-oxolauroyl-CoA + proton + NADH(2-)  (mitochondrion)
   Genes: HGNC:4799 or (HGNC:4801 and HGNC:4803)

107. trans-4-Hydroxy-L-proline:NAD+ 5-oxidoreductase Arginine and proline metabolism EC:1.5.1.2
   trans-4-hydroxy-L-proline + NAD(1-) <-> (3R,5S)-1-pyrroline-3-hydroxy-5-carboxylic acid + 2 proton + NADH(2-)  (mitochondrion)
   Genes: HGNC:17325

108. RE2908
   (S)-3-hydroxypalmitoleoyl-CoA + NAD(1-) <-> 3-oxopalmitoleoyl-CoA + proton + NADH(2-)  (mitochondrion)
   Genes: HGNC:4799 or HGNC:4800 or (HGNC:4801 and HGNC:4803)

109. RE2916
   3-oxopalmitoleoyl-CoA + coenzyme A(4-) <-> cis-myrist-7-enoyl-CoA + acetyl-CoA(4-)  (mitochondrion)
   Genes: HGNC:4801 or HGNC:4803 or HGNC:83

110. RE2914
   cis-myrist-7-enoyl-CoA + FAD <-> trans,cis-myristo-2,7-dienoyl-CoA + FADH2(2-)  (mitochondrion)
   Genes: HGNC:89 or HGNC:88 or HGNC:92 or HGNC:21497

111. RE2920
   trans,cis-myristo-2,7-dienoyl-CoA + water <-> cis-(3S)-hydroxytetradec-7-enoyl-CoA  (mitochondrion)
   Genes: HGNC:3151 or HGNC:3247 or HGNC:4801 or HGNC:4803

112. RE2909
   cis-(3S)-hydroxytetradec-7-enoyl-CoA + NAD(1-) <-> 3-oxomyrist-7-enoyl-CoA + proton + NADH(2-)  (mitochondrion)
   Genes: HGNC:4799 or HGNC:4800 or (HGNC:4801 and HGNC:4803)

113. RE2917
   3-oxomyrist-7-enoyl-CoA + coenzyme A(4-) <-> cis-laur-5-enoyl-CoA + acetyl-CoA(4-)  (mitochondrion)
   Genes: HGNC:4801 or HGNC:4803 or HGNC:83

114. RE2915
   trans,cis-dodeca-2,5-dienoyl-CoA + FADH2(2-) <-> cis-laur-5-enoyl-CoA + FAD  (mitochondrion)
   Genes: HGNC:89 or HGNC:88 or HGNC:92

115. RE3383
   3-oxo-10(R)-hydroxy-octadeca-6E,8E,12Z-trienoate + coenzyme A(4-) <-> 8(R)-hydroxy-hexadeca-4E,6E,10Z-trienoate + acetyl-CoA(4-)  (mitochondrion)
   Genes: HGNC:4801 or HGNC:4803 or HGNC:83

116. RE3384
   3-oxo-8(R)-hydroxy-hexadeca-6E,10Z-dienoate + coenzyme A(4-) <-> 6(R)-hydroxy-tetradeca-4E,8Z-dienoate + acetyl-CoA(4-)  (mitochondrion)
   Genes: HGNC:4801 or HGNC:4803 or HGNC:83